Tetracycline biosynthesis in Acetobacter pasteurianus IFO 3283-07
Subsystem of Path2Models BMID000000141586, a genome-scale metabolic model of Acetobacter pasteurianus IFO 3283-07. It holds 1 reaction and 5 genes.
The model assigns no subsystems; reactions are grouped by the KEGG pathway of their KEGG reaction, so a group may be only a fragment of its pathway. Arrows are two-way because the pipeline did not curate directions.

1. Acetyl-CoA:carbon-dioxide ligase (ADP-forming), EC 6.4.1.2
   H(+) + malonyl-CoA(5-) + ADP + phosphate <-> acetyl-CoA(4-) + ATP + bicarbonate  (intracellular)
   Genes: APA07_07900 or APA07_20730 or APA07_25200 or APA07_25210 or APA07_26080

Genes: APA07_07900, APA07_20730, APA07_25200, APA07_25210, APA07_26080